Path2Models BMID000000142466: Sulfur metabolism
Organism: Staphylococcus aureus (strain 04-02981)
5 reactions and 5 genes.
The model assigns no subsystems; reactions are grouped by the KEGG pathway of their KEGG reaction, so a group may be only a fragment of its pathway. Arrows are two-way because the pipeline did not curate directions.

1. O3-acetyl-L-serine:hydrogen-sulfide 2-amino-2-carboxyethyltransferase, EC 2.5.1.47, 2.5.1.49, 2.5.1.65, 4.2.99.8
   acetate + L-cysteine zwitterion ⇌ O-acetyl-L-serine zwitterion + hydrogen sulfide  (intracellular)
   Genes: SA2981_0117 or SA2981_0435 or SA2981_0488

2. acetyl-CoA:L-serine O-acetyltransferase, EC 2.3.1.30
   CoA + O-acetyl-L-serine zwitterion ⇌ acetyl-CoA(4-) + L-serine  (intracellular)
   Genes: SA2981_0504

3. hydrogen-sulfide:NADP+ oxidoreductase, EC 1.8.1.2, 1.8.2.2
   3 H2O + 3 NADP(+) + hydrogen sulfide ⇌ 3 H(+) + 3 NADPH + HSO(3)(-)  (intracellular)
   Genes: SA2981_2558

4. Hydrogen-sulfide:ferredoxin oxidoreductase, EC 1.8.7.1
   8 H(+) + 3 reduced ferredoxin + HSO(3)(-) ⇌ 3 oxidized ferredoxin + 3 H2O + hydrogen sulfide  (intracellular)
   Genes: SA2981_2558

5. hydrogen-sulfide:acceptor oxidoreductase, EC 1.8.99.1
   3 H2O + hydrogen sulfide + an oxidized electron acceptor ⇌ 6 H(+) + AH2 + HSO(3)(-)  (intracellular)
   Genes: SA2981_2558

Genes: SA2981_0117, SA2981_0435, SA2981_0488, SA2981_0504, SA2981_2558